One subsystem of Pseudoflavonifractor capillosus strain ATCC 29799 (cgj-tang/MAMBO_MCMC_run), a genome-scale metabolic model of Pseudoflavonifractor capillosus ATCC 29799: 3 reactions and 3 genes.
The model file names no subsystems; reactions are grouped by the subsystem or pathway that their identifiers have in BiGG, VMH, KEGG or MetaCyc, so a group may be only a fragment of its pathway.

reaction | equation | compartment | EC | gene rule | PMID
adenylate kinase (Inorganic triphosphate) | AMP + triphosphate(5-) ⇌ ADP + Diphosphate | cytosol | 2.7.4.3 | 0000000.0.peg.2261 | -
Phosphoribosylaminoimidazole carboxylase | 5-amino-1-(5-phospho-D-ribosyl)imidazole + ATP + Bicarbonate → 5-amino-1-(5-phospho-D-ribosyl)imidazole-4-carboxylate + ADP + H+ + phosphate | cytosol | 4.1.1.21 | 411467.6.peg.3109 | -
CTP synthase (NH3) | ATP + Ammonium + UTP → ADP + CTP + 2 H+ + phosphate | cytosol | 6.3.4.2 | 0000000.0.peg.32 | -

Subsystem: Nucleotide Metabolism